Citrate cycle (TCA cycle) in Gardnerella vaginalis
Subsystem of 2702.147 (emmamglass/bacterialvaginosis_interactions), a genome-scale metabolic model of Gardnerella vaginalis. It holds 3 reactions and 4 genes.
The model file names no subsystems; reactions are grouped by the subsystem or pathway that their identifiers have in BiGG, VMH, KEGG or MetaCyc, so a group may be only a fragment of its pathway.
Identifiers like gva:HMPREF0424_0636 are KEGG genes, often of other species, which seem to stand in for this genome's matching genes.

- Q + Succinate ⇌ Fumarate + QH2 in the cytosol. Complex_II (EC 1.3.5.1), encoded by gva:HMPREF0424_0636 or gva:HMPREF0424_0867.
- L-Malate ⇌ H2O + Fumarate in the cytosol. Fumarate Hydratase (EC 4.2.1.2), encoded by ccv:CCV52592_0433.
- L-Malate + NAD ⇌ NADH + Oxaloacetate + H+ in the cytosol. Malate Dehydrogenase (Nad) (EC 1.1.1.299, 1.1.1.37), encoded by gva:HMPREF0424_0584.